One subsystem of ccme_p (ZOROLOLO/Chroococcidiopsis_GEM), a genome-scale metabolic model of an organism or community that the file does not name: 5 reactions and 3 genes.

reaction | equation | compartment | EC | gene rule | PMID
D-fructose-1,6-bisphosphate D-glyceraldehyde-3-phosphate-lyase (glycerone-phosphate-forming) | D-fructose-1,6-bisphosphate <-> Glycerone-phosphate + Glyceraldehyde3-phosphate | cytosol | 4.1.2.13 | NZ_CP083761_1_108 or NZ_CP083761_1_4452 | -
Sedoheptulose 1,7-bisphosphate D-glyceraldehyde-3-phosphate-lyase | Sedoheptulose 1,7-bisphosphate <-> Glycerone-phosphate + D-Erythrose4-phosphate | cytosol | 4.1.2.13 | NZ_CP083761_1_108 or NZ_CP083761_1_4452 | -
D-Fructose 1-phosphate D-glyceraldehyde-3-phosphate-lyase | D-fructose-1-phosphate <-> Glycerone-phosphate + D-Glyceraldehyde | cytosol | 4.1.2.13 | NZ_CP083761_1_108 or NZ_CP083761_1_4452 | -
beta-D-fructose-1,6-bisphosphate D-glyceraldehyde-3-phosphate-lyase (glycerone-phosphate-forming) | 1,6-di-O-phosphonato-beta-D-fructofuranose <-> Glycerone-phosphate + Glyceraldehyde3-phosphate | cytosol | 4.1.2.13 | NZ_CP083761_1_108 or NZ_CP083761_1_4452 | -
ATP:Sedoheptulose 7-phosphate 1-phosphotransferase | ATP + Sedoheptulose7-phosphate -> H+ + ADP + Sedoheptulose 1,7-bisphosphate | cytosol | 2.7.1.11 | NZ_CP083761_1_4956 | -

Genes: NZ_CP083761_1_108, NZ_CP083761_1_4452, NZ_CP083761_1_4956

Subsystem: sedoheptulose bisphosphate bypass